A KEGG organism pathway
Organism: Rhizobium sp. Kim5 (Prokaryotes > Bacteria > Alphaproteobacteria > Rhizobium) (part 3 of 10)
Derived from the reference map by orthology, which does not show that the pathway is active here.

Reaction sequence 26
5. 2-Dehydro-3-deoxy-6-phospho-D-gluconate <=> Pyruvate + D-Glyceraldehyde 3-phosphate. 2-Dehydro-3-deoxy-6-phospho-D-gluconate <=> D-Glyceraldehyde 3-phosphate + Pyruvate (R05605, EC 4.1.2.14). Catalysed by 2-dehydro-3-deoxyphosphogluconate aldolase / (4S)-4-hydroxy-2-oxoglutarate aldolase: eda (Kim5_CH03996).

Reaction sequence 27
1. L-Tyrosine <=> 3-(4-Hydroxyphenyl)pyruvate. L-Tyrosine + 2-Oxoglutarate <=> 3-(4-Hydroxyphenyl)pyruvate + L-Glutamate (R00734, EC 2.6.1.1, 2.6.1.57, 2.6.1.9). Catalysed by aspartate aminotransferase: aatA-1 (Kim5_CH03258), aatA-2 (Kim5_PD00601); histidinol-phosphate aminotransferase: Kim5_CH01500, hisC-1, hisC-2, hisC-3; aromatic-amino-acid transaminase: Kim5_PC00262.
2. 3-(4-Hydroxyphenyl)pyruvate <=> Homogentisate. 3-(4-Hydroxyphenyl)pyruvate + Oxygen <=> Homogentisate + CO2 (R02521, EC 1.13.11.27). Catalysed by 4-hydroxyphenylpyruvate dioxygenase: Kim5_CH01884.
3. Homogentisate <=> 4-Maleylacetoacetate. Homogentisate + Oxygen <=> 4-Maleylacetoacetate (R02519, EC 1.13.11.5). Catalysed by homogentisate 1,2-dioxygenase: hmgA (Kim5_CH01885).
4. 4-Maleylacetoacetate <=> 4-Fumarylacetoacetate (R03181, EC 5.2.1.2). Catalysed by maleylacetoacetate isomerase: maiA-1 (Kim5_CH01887), maiA-2 (Kim5_CH02538).
5. 4-Fumarylacetoacetate <=> Acetoacetate + Fumarate. Acetoacetate + Fumarate <=> 4-Fumarylacetoacetate + H2O (R01364, EC 3.7.1.2). Catalysed by fumarylacetoacetate (FAA) hydrolase: Kim5_CH01886.

Reaction sequence 28
1. L-Histidine <=> Urocanate. L-Histidine <=> Urocanate + Ammonia (R01168, EC 4.3.1.3). Catalysed by histidine ammonia-lyase: Kim5_CH00371, hutH-1 (Kim5_PB00077), hutH-2 (Kim5_PB00086).
2. Urocanate <=> 4-Imidazolone-5-propanoate. 4-Imidazolone-5-propanoate <=> Urocanate + H2O (R02914, EC 4.2.1.49). Catalysed by urocanate hydratase: hutU-1 (Kim5_CH00366), hutU-2 (Kim5_PB00075).
3. 4-Imidazolone-5-propanoate <=> N-Formimino-L-glutamate. 4-Imidazolone-5-propanoate + H2O <=> N-Formimino-L-glutamate (R02288, EC 3.5.2.7). Catalysed by imidazolonepropionase: hutI (Kim5_PB00078).
4. N-Formimino-L-glutamate <=> N-Formyl-L-glutamate. N-Formimino-L-glutamate + H2O <=> N-Formyl-L-glutamate + Ammonia (R02286, EC 3.5.3.13). Catalysed by formimidoylglutamate deiminase: hutF (Kim5_PB00079).
5. N-Formyl-L-glutamate <=> L-Glutamate. N-Formyl-L-glutamate + H2O <=> Formate + L-Glutamate (R00525, EC 3.5.1.68). Catalysed by N-formylglutamate deformylase: hutG (Kim5_PB00076).

Reaction sequence 29
1. L-Aspartate <=> Iminoaspartate. L-Aspartate + Oxygen <=> Iminoaspartate + Hydrogen peroxide (R00481, EC 1.4.3.16). Catalysed by L-aspartate oxidase: nadB (Kim5_PB00432).
2. Iminoaspartate <=> Quinolinate. Quinolinate + 2 H2O + Orthophosphate <=> Iminoaspartate + Glycerone phosphate (R04292, EC 2.5.1.72). Catalysed by quinolinate synthase: nadA (Kim5_PB00433).
3. Quinolinate <=> Nicotinate D-ribonucleotide. Nicotinate D-ribonucleotide + Diphosphate + CO2 <=> Quinolinate + 5-Phospho-alpha-D-ribose 1-diphosphate (R03348, EC 2.4.2.19). Catalysed by nicotinate-nucleotide pyrophosphorylase (carboxylating): nadC (Kim5_PB00431).
4. Nicotinate D-ribonucleotide <=> Deamino-NAD+. ATP + Nicotinate D-ribonucleotide <=> Diphosphate + Deamino-NAD+ (R03005, EC 2.7.7.18). Catalysed by nicotinate-nucleotide adenylyltransferase: nadD (Kim5_CH04438).
5. Deamino-NAD+ <=> NAD+. ATP + Deamino-NAD+ + Ammonia <=> AMP + Diphosphate + NAD+ (R00189, EC 6.3.1.5). Catalysed by NAD+ synthase: nadE-1 (Kim5_CH01347), nadE-2 (Kim5_CH02490).

Reaction sequence 30
1. Pantothenate <=> D-4'-Phosphopantothenate. ATP + Pantothenate <=> ADP + D-4'-Phosphopantothenate (R03018, EC 2.7.1.33). Catalysed by type I pantothenate kinase: coaA (Kim5_CH00040).
2. D-4'-Phosphopantothenate <=> (R)-4'-Phosphopantothenoyl-L-cysteine. CTP + D-4'-Phosphopantothenate + L-Cysteine <=> CMP + Diphosphate + (R)-4'-Phosphopantothenoyl-L-cysteine (R04231, EC 6.3.2.5). Catalysed by phosphopantothenoylcysteine decarboxylase / phosphopantothenate---cysteine ligase: coaBC (Kim5_CH00360).
3. (R)-4'-Phosphopantothenoyl-L-cysteine <=> Pantetheine 4'-phosphate. (R)-4'-Phosphopantothenoyl-L-cysteine <=> Pantetheine 4'-phosphate + CO2 (R03269, EC 4.1.1.36). Catalysed by phosphopantothenoylcysteine decarboxylase / phosphopantothenate---cysteine ligase: coaBC.
4. Pantetheine 4'-phosphate <=> Dephospho-CoA. ATP + Pantetheine 4'-phosphate <=> Diphosphate + Dephospho-CoA (R03035, EC 2.7.7.3). Catalysed by pantetheine-phosphate adenylyltransferase: coaD (Kim5_CH02224).
5. Dephospho-CoA <=> CoA. ATP + Dephospho-CoA <=> ADP + CoA (R00130, EC 2.7.1.24). Catalysed by dephospho-CoA kinase: coaE (Kim5_CH00005).

Reaction sequence 31
1. D-Galactonate <=> 2-Dehydro-3-deoxy-D-galactonate. D-Galactonate <=> 2-Dehydro-3-deoxy-D-galactonate + H2O (R03033, EC 4.2.1.6). Catalysed by galactonate dehydratase: dgoD (Kim5_CH04061), Kim5_PC00125, Kim5_PC00131.
2. 2-Dehydro-3-deoxy-D-galactonate <=> 2-Dehydro-3-deoxy-6-phospho-D-galactonate. ATP + 2-Dehydro-3-deoxy-D-galactonate <=> ADP + 2-Dehydro-3-deoxy-6-phospho-D-galactonate (R03387, EC 2.7.1.58). Catalysed by 2-dehydro-3-deoxygalactonokinase: dgoK (Kim5_CH00973).
3. 2-Dehydro-3-deoxy-6-phospho-D-galactonate <=> D-Glyceraldehyde 3-phosphate. 2-Dehydro-3-deoxy-6-phospho-D-galactonate <=> Pyruvate + D-Glyceraldehyde 3-phosphate (R01064, EC 4.1.2.21). Catalysed by 2-dehydro-3-deoxyphosphogalactonate aldolase: dgoA (Kim5_CH00972).
4. D-Glyceraldehyde 3-phosphate <=> 3-Phospho-D-glyceroyl phosphate. Reaction R01061 (gap), as in step 2 of reaction sequence 19.
5. 3-Phospho-D-glyceroyl phosphate <=> 3-Phospho-D-glycerate. Reaction R01512 (pgk), as in step 3 of reaction sequence 19.

Reaction sequence 32
1. GTP <=> (8S)-3',8-Cyclo-7,8-dihydroguanosine 5'-triphosphate. GTP + S-Adenosyl-L-methionine + Reduced acceptor <=> (8S)-3',8-Cyclo-7,8-dihydroguanosine 5'-triphosphate + 5'-Deoxyadenosine + L-Methionine + Acceptor (R09394, EC 4.1.99.22). Catalysed by GTP 3',8-cyclase: moaA (Kim5_CH02517).
2. (8S)-3',8-Cyclo-7,8-dihydroguanosine 5'-triphosphate <=> Precursor Z. (8S)-3',8-Cyclo-7,8-dihydroguanosine 5'-triphosphate + H2O <=> Precursor Z + Diphosphate (R11372, EC 4.6.1.17). Catalysed by cyclic pyranopterin monophosphate synthase: moaC (Kim5_CH02289).
3. Precursor Z <=> Molybdopterin. Precursor Z + 2 Thiocarboxy-[sulfur-carrier protein] <=> Molybdopterin + 2 Sulfur-carrier protein (R09395, EC 2.8.1.12). Catalysed by molybdopterin synthase catalytic subunit: moaE (Kim5_CH01603).
4. Molybdopterin <=> Adenylated molybdopterin. ATP + Molybdopterin <=> Diphosphate + Adenylated molybdopterin (R09726, EC 2.7.7.75). Catalysed by molybdopterin adenylyltransferase: moaB (Kim5_CH00991).
5. Adenylated molybdopterin <=> Molybdoenzyme molybdenum cofactor. Adenylated molybdopterin + Molybdate <=> Molybdoenzyme molybdenum cofactor + AMP + H2O (R09735, EC 2.10.1.1). Catalysed by molybdopterin molybdotransferase: moeA (Kim5_CH02290).

Reaction sequence 33
1. IMP <=> N6-(1,2-Dicarboxyethyl)-AMP. GTP + IMP + L-Aspartate <=> GDP + Orthophosphate + N6-(1,2-Dicarboxyethyl)-AMP (R01135, EC 6.3.4.4). Catalysed by adenylosuccinate synthase: purA (Kim5_CH03618), Kim5_CH04286, Kim5_PA00012.
2. N6-(1,2-Dicarboxyethyl)-AMP <=> AMP. N6-(1,2-Dicarboxyethyl)-AMP <=> Fumarate + AMP (R01083, EC 4.3.2.2). Catalysed by adenylosuccinate lyase: purB.
3. AMP <=> ADP. ATP + AMP <=> 2 ADP (R00127, EC 2.7.4.3). Catalysed by adenylate kinase: adk (Kim5_CH01831).
4. ADP <=> ATP. ATP + NDP <=> ADP + Nucleoside triphosphate (R00331, EC 2.7.4.6). Catalysed by nucleoside-diphosphate kinase: ndk.

Reaction sequence 34
1. Tetrahydrofolate <=> 5,10-Methylenetetrahydrofolate. 5,10-Methylenetetrahydrofolate + Glycine + H2O <=> Tetrahydrofolate + L-Serine (R00945, EC 2.1.2.1). Catalysed by glycine hydroxymethyltransferase: glyA (Kim5_CH01637).
2. 5,10-Methylenetetrahydrofolate <=> 5,10-Methenyltetrahydrofolate. 5,10-Methylenetetrahydrofolate + NADP+ <=> 5,10-Methenyltetrahydrofolate + NADPH (R01220, EC 1.5.1.5). Catalysed by methylenetetrahydrofolate dehydrogenase (NADP+) / methenyltetrahydrofolate cyclohydrolase: folD (Kim5_CH00718).
3. 5,10-Methenyltetrahydrofolate <=> 10-Formyltetrahydrofolate. 5,10-Methenyltetrahydrofolate + H2O <=> 10-Formyltetrahydrofolate + H+ (R01655, EC 3.5.4.9). Catalysed by methylenetetrahydrofolate dehydrogenase (NADP+) / methenyltetrahydrofolate cyclohydrolase: folD.
4. 10-Formyltetrahydrofolate <=> Tetrahydrofolate. Tetrahydrofolate + Formate + ATP <=> ADP + Orthophosphate + 10-Formyltetrahydrofolate (R00943, EC 6.3.4.3). Catalysed by formate--tetrahydrofolate ligase: fhs (Kim5_CH03344).

Reaction sequence 35
1. Glycine + Lipoylprotein <=> [Protein]-S8-aminomethyldihydrolipoyllysine + CO2 (R03425, EC 1.4.4.2). Catalysed by glycine cleavage system P protein (glycine dehydrogenase): gcvP (Kim5_CH02379).
2. [Protein]-S8-aminomethyldihydrolipoyllysine + Tetrahydrofolate <=> Dihydrolipoylprotein + 5,10-Methylenetetrahydrofolate + Ammonia (R04125, EC 2.1.2.10). Catalysed by glycine cleavage system T protein (aminomethyltransferase): gcvT (Kim5_CH02377).
3. Dihydrolipoylprotein <=> Lipoylprotein. Dihydrolipoylprotein + NAD+ <=> Lipoylprotein + NADH + H+ (R03815, EC 1.8.1.4). Catalysed by dihydrolipoyl dehydrogenase: lpdA, Kim5_CH04241, lpdV.
4. From the substrate of step 2: Glycine + Tetrahydrofolate <=> Ammonia + 5,10-Methylenetetrahydrofolate. Glycine + Tetrahydrofolate + NAD+ <=> 5,10-Methylenetetrahydrofolate + Ammonia + CO2 + NADH + H+ (R01221, EC 1.4.1.27). Catalysed by glycine cleavage system P protein (glycine dehydrogenase): gcvP; dihydrolipoyl dehydrogenase: lpdA, Kim5_CH04241, lpdV; glycine cleavage system T protein (aminomethyltransferase): gcvT; glycine cleavage system H protein: gcvH (Kim5_CH02378).

Reaction sequence 36
1. Catechol <=> cis,cis-Muconate. Catechol + Oxygen <=> cis,cis-Muconate (R00817, EC 1.13.11.1). Catalysed by catechol 1,2-dioxygenase: catA (Kim5_CH01089), Kim5_CH02049.
2. cis,cis-Muconate <=> (S)-5-Oxo-2,5-dihydrofuran-2-acetate (R06989, EC 5.5.1.1). Catalysed by muconate cycloisomerase: catB (Kim5_CH01091).
3. (S)-5-Oxo-2,5-dihydrofuran-2-acetate <=> 2-Oxo-2,3-dihydrofuran-5-acetate (R06990, EC 5.3.3.4). Catalysed by muconolactone D-isomerase: catC (Kim5_CH01090).
4. 2-Oxo-2,3-dihydrofuran-5-acetate <=> 3-Oxoadipate. 2-Oxo-2,3-dihydrofuran-5-acetate + H2O <=> 3-Oxoadipate (R02991, EC 3.1.1.24). Catalysed by 3-oxoadipate enol-lactonase: catD (Kim5_CH01083), pcaD (Kim5_PB00066).

Reaction sequence 37
1. 3-Methyl-2-oxobutanoic acid + Acetyl-CoA <=> alpha-Isopropylmalate. alpha-Isopropylmalate + CoA <=> Acetyl-CoA + 3-Methyl-2-oxobutanoic acid + H2O (R01213, EC 2.3.3.13). Catalysed by 2-isopropylmalate synthase: Kim5_CH01556, leuA (Kim5_CH03329).
2. alpha-Isopropylmalate => (2R,3S)-3-Isopropylmalate. alpha-Isopropylmalate <=> 2-Isopropylmaleate + H2O (R03968, EC 4.2.1.33). Catalysed by 3-isopropylmalate/(R)-2-methylmalate dehydratase large subunit: leuC (Kim5_CH04329); 3-isopropylmalate/(R)-2-methylmalate dehydratase small subunit: leuD (Kim5_CH04459). Then: (2R,3S)-3-Isopropylmalate <=> 2-Isopropylmaleate + H2O (R04001, EC 4.2.1.33). Catalysed by 3-isopropylmalate/(R)-2-methylmalate dehydratase large subunit: leuC; 3-isopropylmalate/(R)-2-methylmalate dehydratase small subunit: leuD.
3. (2R,3S)-3-Isopropylmalate <=> 4-Methyl-2-oxopentanoate. (2R,3S)-3-Isopropylmalate + NAD+ <=> (2S)-2-Isopropyl-3-oxosuccinate + NADH + H+ (R04426, EC 1.1.1.85). Catalysed by 3-isopropylmalate dehydrogenase: leuB (Kim5_CH04461). Then: 4-Methyl-2-oxopentanoate + CO2 <=> (2S)-2-Isopropyl-3-oxosuccinate (R01652). Non-enzymatic.

Reaction sequence 38 (genes listed for only part of it)
1. Acetyl-CoA <=> Malonyl-CoA. ATP + Acetyl-CoA + HCO3- <=> ADP + Orthophosphate + Malonyl-CoA (R00742, EC 6.4.1.2). Catalysed by acetyl-CoA carboxylase, biotin carboxylase subunit: accC-1 (Kim5_CH02006), accC-2 (Kim5_PD00606); acetyl-CoA carboxylase carboxyl transferase subunit alpha: accA (Kim5_CH04180); acetyl-CoA carboxylase carboxyl transferase subunit beta: accD (Kim5_CH00023); acetyl-CoA carboxylase biotin carboxyl carrier protein: accB-1 (Kim5_CH02007), accB-2 (Kim5_PD00607).
2. Malonyl-CoA <=> Malonyl-[acyl-carrier protein]. Malonyl-CoA + Acyl-carrier protein <=> CoA + Malonyl-[acyl-carrier protein] (R01626, EC 2.3.1.39). Catalysed by [acyl-carrier-protein] S-malonyltransferase: fabD (Kim5_CH01576).
3. From the substrate of step 1: Acetyl-CoA <=> Acetyl-[acyl-carrier protein]. Reaction R01624. No gene is listed for this step.
4. Acetyl-[acyl-carrier protein] + Malonyl-[acyl-carrier protein] <=> Acetoacetyl-[acp]. Reaction R04355 (fabB, Kim5_PC00558, fabF-1, fabF-2, fabF-3, Kim5_CH02603), as in step 1 of reaction sequence 1.
Alternative to steps 3-4: Acetyl-CoA + Malonyl-[acyl-carrier protein] <=> Acetoacetyl-[acp]. Acetyl-CoA + Malonyl-[acyl-carrier protein] <=> Acetoacetyl-[acp] + CoA + CO2 (R10707, EC 2.3.1.180). Catalysed by 3-oxoacyl-[acyl-carrier-protein] synthase III: fabH (Kim5_CH01663).

Reaction sequence 39
1. D-Glucose 1-phosphate <=> dTDP-glucose. dTTP + D-Glucose 1-phosphate <=> Diphosphate + dTDP-glucose (R02328, EC 2.7.7.24). Catalysed by glucose-1-phosphate thymidylyltransferase: rmlA-1 (Kim5_CH00895), rmlA-2 (Kim5_CH01641).
2. dTDP-glucose <=> dTDP-4-oxo-6-deoxy-D-glucose. dTDP-glucose <=> dTDP-4-oxo-6-deoxy-D-glucose + H2O (R06513, EC 4.2.1.46). Catalysed by dTDP-glucose 4,6-dehydratase: rfbB (Kim5_CH01643).
3. dTDP-4-oxo-6-deoxy-D-glucose <=> dTDP-4-dehydro-beta-L-rhamnose (R06514, EC 5.1.3.13). Catalysed by dTDP-4-dehydrorhamnose 3,5-epimerase: rfbC (Kim5_CH01644).
4. dTDP-4-dehydro-beta-L-rhamnose <=> dTDP-L-rhamnose. dTDP-L-rhamnose + NADP+ <=> dTDP-4-dehydro-beta-L-rhamnose + NADPH + H+ (R02777, EC 1.1.1.133). Catalysed by dTDP-4-dehydrorhamnose reductase: rfbD (Kim5_CH01642).

Reaction sequence 40
1. Octanoyl-[acp] <=> [Lipoyl-carrier protein E2]-N6-octanoyl-L-lysine. Octanoyl-[acp] + Lipoyl-carrier protein E2 <=> [Lipoyl-carrier protein E2]-N6-octanoyl-L-lysine + Acyl-carrier protein (R12427, EC 2.3.1.181). Catalysed by lipoyl(octanoyl) transferase: lipB (Kim5_CH02358).
2. [Lipoyl-carrier protein E2]-N6-octanoyl-L-lysine <=> Enzyme N6-(dihydrolipoyl)lysine. [Lipoyl-carrier protein E2]-N6-octanoyl-L-lysine + [Fe-S] cluster scaffold protein carrying a [4Fe-4S]2+ cluster + 2 S-Adenosyl-L-methionine + 2 Reduced [2Fe-2S] ferredoxin + 8 H+ <=> Enzyme N6-(dihydrolipoyl)lysine + [Fe-S] cluster scaffold protein + 2 Hydrogen sulfide + 4 Fe2+ + 2 L-Methionine + 2 5'-Deoxyadenosine + 2 Oxidized [2Fe-2S] ferredoxin (R12423, EC 2.8.1.8). Catalysed by lipoyl synthase: lipA (Kim5_CH02098).
3. From the substrate of step 1: Octanoyl-[acp] <=> [Glycine cleavage system H]-N6-octanoyl-L-lysine. Octanoyl-[acp] + Glycine cleavage system H <=> [Glycine cleavage system H]-N6-octanoyl-L-lysine + Acyl-carrier protein (R12428, EC 2.3.1.181). Catalysed by lipoyl(octanoyl) transferase: lipB.
4. [Glycine cleavage system H]-N6-octanoyl-L-lysine <=> Dihydrolipoylprotein. [Glycine cleavage system H]-N6-octanoyl-L-lysine + [Fe-S] cluster scaffold protein carrying a [4Fe-4S]2+ cluster + 2 S-Adenosyl-L-methionine + 2 Reduced [2Fe-2S] ferredoxin + 8 H+ <=> Dihydrolipoylprotein + [Fe-S] cluster scaffold protein + 2 Hydrogen sulfide + 4 Fe2+ + 2 L-Methionine + 2 5'-Deoxyadenosine + 2 Oxidized [2Fe-2S] ferredoxin (R12424, EC 2.8.1.8). Catalysed by lipoyl synthase: lipA.

Reaction sequence 41
1. GMP <=> Guanosine. GMP + H2O <=> Guanosine + Orthophosphate (R01227, EC 3.1.3.5). Catalysed by 5'/3'-nucleotidase: surE-1, surE-2; 5'-nucleotidase / UDP-sugar diphosphatase: Kim5_CH03897.
2. Guanosine <=> Guanine. Guanosine + Orthophosphate <=> Guanine + alpha-D-Ribose 1-phosphate (R02147, EC 2.4.2.1). Catalysed by purine-nucleoside phosphorylase: deoD; purine-nucleoside/S-methyl-5'-thioadenosine phosphorylase / adenosine deaminase: Kim5_CH03283.
3. Guanine <=> Xanthine. Guanine + H2O <=> Xanthine + Ammonia (R01676, EC 3.5.4.3). Catalysed by guanine deaminase: guaD (Kim5_CH03399).
4. Xanthine <=> Urate. Reaction R02103 (xdhA, xdhB), as in step 7 of reaction sequence 23.

Reaction sequence 42
1. Ectoine <=> N(alpha)-Acetyl-L-2,4-diaminobutyrate. Ectoine + H2O <=> N(alpha)-Acetyl-L-2,4-diaminobutyrate (R09800, EC 3.5.4.44). Catalysed by ectoine hydrolase: eutD (Kim5_PC00184).
2. N(alpha)-Acetyl-L-2,4-diaminobutyrate <=> L-2,4-Diaminobutanoate. N(alpha)-Acetyl-L-2,4-diaminobutyrate + H2O <=> L-2,4-Diaminobutanoate + Acetate (R09801, EC 3.5.1.125). Catalysed by N2-acetyl-L-2,4-diaminobutanoate deacetylase: eutE (Kim5_PC00183).
3. L-2,4-Diaminobutanoate <=> L-Aspartate 4-semialdehyde. L-Glutamate + L-Aspartate 4-semialdehyde <=> 2-Oxoglutarate + L-2,4-Diaminobutanoate (R06977, EC 2.6.1.76). Catalysed by L-2,4-diaminobutyrate transaminase: Kim5_PC00195.
4. L-Aspartate 4-semialdehyde <=> L-Aspartate. L-Aspartate 4-semialdehyde + NAD+ + H2O <=> L-Aspartate + NADH + H+ (R09805, EC 1.2.1.-). Catalysed by aspartate-semialdehyde dehydrogenase: Kim5_PC00194.

Reaction sequence 43
1. 5-(2-Hydroxyethyl)-4-methylthiazole <=> 4-Methyl-5-(2-phosphooxyethyl)thiazole. ATP + 5-(2-Hydroxyethyl)-4-methylthiazole <=> ADP + 4-Methyl-5-(2-phosphooxyethyl)thiazole (R04448, EC 2.7.1.50). Catalysed by hydroxyethylthiazole kinase: thiM (Kim5_PB00306).
2. New starting compound: 4-Amino-5-hydroxymethyl-2-methylpyrimidine <=> 4-Amino-2-methyl-5-(phosphooxymethyl)pyrimidine. ATP + 4-Amino-5-hydroxymethyl-2-methylpyrimidine <=> ADP + 4-Amino-2-methyl-5-(phosphooxymethyl)pyrimidine (R03471, EC 2.7.1.49). Catalysed by hydroxymethylpyrimidine/phosphomethylpyrimidine kinase: thiD (Kim5_PB00304).
3. 4-Amino-2-methyl-5-(phosphooxymethyl)pyrimidine <=> 4-Amino-5-hydroxymethyl-2-methylpyrimidine diphosphate. ATP + 4-Amino-2-methyl-5-(phosphooxymethyl)pyrimidine <=> ADP + 4-Amino-5-hydroxymethyl-2-methylpyrimidine diphosphate (R04509, EC 2.7.4.7). Catalysed by hydroxymethylpyrimidine/phosphomethylpyrimidine kinase: thiD.
4. 4-Amino-5-hydroxymethyl-2-methylpyrimidine diphosphate + 4-Methyl-5-(2-phosphooxyethyl)thiazole <=> Thiamin monophosphate. 4-Amino-5-hydroxymethyl-2-methylpyrimidine diphosphate + 4-Methyl-5-(2-phosphooxyethyl)thiazole <=> Diphosphate + Thiamin monophosphate (R03223, EC 2.5.1.3). Catalysed by thiamine-phosphate pyrophosphorylase: Kim5_CH03855, thiE-1 (Kim5_PB00305), thiE-2 (Kim5_PD00390).

Reaction sequence 44
1. 3-Phospho-D-glycerate <=> 3-Phosphonooxypyruvate. 3-Phospho-D-glycerate + NAD+ <=> 3-Phosphonooxypyruvate + NADH + H+ (R01513, EC 1.1.1.95). Catalysed by D-3-phosphoglycerate dehydrogenase / 2-oxoglutarate reductase: Kim5_CH02335, serA (Kim5_CH03775).
2. 3-Phosphonooxypyruvate <=> O-Phospho-L-serine. O-Phospho-L-serine + 2-Oxoglutarate <=> 3-Phosphonooxypyruvate + L-Glutamate (R04173, EC 2.6.1.52). Catalysed by phosphoserine aminotransferase: serC (Kim5_CH03776).
3. O-Phospho-L-serine <=> L-Serine. O-Phospho-L-serine + H2O <=> L-Serine + Orthophosphate (R00582, EC 3.1.3.3). Catalysed by phosphoserine phosphatase: Kim5_CH03001.

Reaction sequence 45
1. Chorismate <=> Prephenate (R01715, EC 5.4.99.5). Catalysed by chorismate mutase: Kim5_CH04321.
2. Prephenate <=> Phenylpyruvate. Prephenate <=> Phenylpyruvate + H2O + CO2 (R01373, EC 4.2.1.51). Catalysed by prephenate dehydratase: Kim5_CH00148.
3. Phenylpyruvate <=> L-Phenylalanine. L-Phenylalanine + 2-Oxoglutarate <=> Phenylpyruvate + L-Glutamate (R00694, EC 2.6.1.1, 2.6.1.57, 2.6.1.9). Catalysed by aspartate aminotransferase: aatA-1, aatA-2; histidinol-phosphate aminotransferase: Kim5_CH01500, hisC-1, hisC-2, hisC-3; aromatic-amino-acid transaminase: Kim5_PC00262.

Reaction sequence 46
1. Dimethylallyl diphosphate + Isopentenyl diphosphate <=> Geranyl diphosphate. Dimethylallyl diphosphate + Isopentenyl diphosphate <=> Diphosphate + Geranyl diphosphate (R01658, EC 2.5.1.1). Catalysed by farnesyl diphosphate synthase: Kim5_CH04377; geranylgeranyl diphosphate synthase, type II: ctrE (Kim5_PA00361).
2. Geranyl diphosphate + Isopentenyl diphosphate <=> trans,trans-Farnesyl diphosphate. Geranyl diphosphate + Isopentenyl diphosphate <=> Diphosphate + trans,trans-Farnesyl diphosphate (R02003, EC 2.5.1.10). Catalysed by farnesyl diphosphate synthase: Kim5_CH04377; geranylgeranyl diphosphate synthase, type II: ctrE.
3. trans,trans-Farnesyl diphosphate + Isopentenyl diphosphate <=> Geranylgeranyl diphosphate. trans,trans-Farnesyl diphosphate + Isopentenyl diphosphate <=> Diphosphate + Geranylgeranyl diphosphate (R02061, EC 2.5.1.29). Catalysed by geranylgeranyl diphosphate synthase, type II: ctrE.

Reaction sequence 47
1. Chorismate <=> Prephenate. Reaction R01715 (Kim5_CH04321), as in step 1 of reaction sequence 45.
2. Prephenate <=> L-Arogenate. Oxaloacetate + L-Arogenate <=> L-Aspartate + Prephenate (R01731, EC 2.6.1.57). Catalysed by aromatic-amino-acid transaminase: Kim5_PC00262.
3. L-Arogenate <=> L-Tyrosine. L-Arogenate + NAD+ <=> L-Tyrosine + CO2 + NADH + H+ (R00732, EC 1.3.1.43). Catalysed by cyclohexadieny/prephenate dehydrogenase: tyrC (Kim5_CH04159).

Reaction sequence 48
1. L-Glutamate <=> L-Glutamyl 5-phosphate. ATP + L-Glutamate <=> ADP + L-Glutamyl 5-phosphate (R00239, EC 2.7.2.11). Catalysed by glutamate 5-kinase: proB (Kim5_CH04436).
2. L-Glutamyl 5-phosphate <=> L-Glutamate 5-semialdehyde. L-Glutamate 5-semialdehyde + Orthophosphate + NADP+ <=> L-Glutamyl 5-phosphate + NADPH + H+ (R03313, EC 1.2.1.41). Catalysed by glutamate-5-semialdehyde dehydrogenase: proA (Kim5_CH04437).
3. L-Glutamate 5-semialdehyde <=> (S)-1-Pyrroline-5-carboxylate. L-Glutamate 5-semialdehyde <=> (S)-1-Pyrroline-5-carboxylate + H2O (R03314). Non-enzymatic.
4. (S)-1-Pyrroline-5-carboxylate <=> L-Proline. L-Proline + NADP+ <=> (S)-1-Pyrroline-5-carboxylate + NADPH + H+ (R01251, EC 1.5.1.2). Catalysed by pyrroline-5-carboxylate reductase: proC (Kim5_CH03277), Kim5_PC00438.

Reaction sequence 49
1. Propanoyl-CoA <=> (S)-Methylmalonyl-CoA. ATP + Propanoyl-CoA + HCO3- <=> ADP + Orthophosphate + (S)-Methylmalonyl-CoA (R01859, EC 6.4.1.3). Catalysed by propionyl-CoA carboxylase alpha subunit: pccA (Kim5_CH02361); propionyl-CoA carboxylase beta subunit: pccB (Kim5_CH02367).
2. (S)-Methylmalonyl-CoA <=> (R)-Methylmalonyl-CoA. (R)-Methylmalonyl-CoA <=> (S)-Methylmalonyl-CoA (R02765, EC 5.1.99.1). Catalysed by methylmalonyl-CoA/ethylmalonyl-CoA epimerase: Kim5_CH01744.
3. (R)-Methylmalonyl-CoA <=> Succinyl-CoA (R00833, EC 5.4.99.2). Catalysed by methylmalonyl-CoA mutase: bhbA (Kim5_PD00484).

Reaction sequence 50
1. alpha-D-Glucose <=> alpha-D-Glucose 6-phosphate. ATP + alpha-D-Glucose <=> ADP + alpha-D-Glucose 6-phosphate (R01786, EC 2.7.1.2). Catalysed by glucokinase: glk (Kim5_CH00190).
2. alpha-D-Glucose 6-phosphate <=> D-Glucose 1-phosphate. D-Glucose 1-phosphate <=> alpha-D-Glucose 6-phosphate (R00959, EC 5.4.2.2). Catalysed by phosphoglucomutase: pgm (Kim5_CH03952).
3. D-Glucose 1-phosphate <=> UDP-glucose. UTP + D-Glucose 1-phosphate <=> Diphosphate + UDP-glucose (R00289, EC 2.7.7.9). Catalysed by UTP--glucose-1-phosphate uridylyltransferase: exoN (Kim5_CH03903).

Reaction sequence 51
1. Choline <=> Betaine aldehyde. Choline + Acceptor <=> Betaine aldehyde + Reduced acceptor (R01025, EC 1.1.99.1). Catalysed by choline dehydrogenase: betA (Kim5_CH01269).
2. Betaine aldehyde <=> Betaine. Betaine aldehyde + NAD+ + H2O <=> Betaine + NADH + 2 H+ (R02565, EC 1.2.1.8). Catalysed by betaine-aldehyde dehydrogenase: betB (Kim5_CH01270). Alternatively: Betaine aldehyde + NADP+ + H2O <=> Betaine + NADPH + 2 H+ (R02566, EC 1.2.1.8). Catalysed by betaine-aldehyde dehydrogenase: betB.

Reaction sequence 52
1. Nitrate <=> Nitrite. Nitrite + Acceptor + H2O <=> Nitrate + Reduced acceptor (R00798, EC 1.7.99.-). Catalysed by assimilatory nitrate reductase catalytic subunit: nasA (Kim5_CH01922).
2. Nitrite <=> Ammonia. Ammonia + 3 NAD+ + 2 H2O <=> Nitrite + 3 NADH + 3 H+ (R00787, EC 1.7.1.4). Catalysed by nitrite reductase [NAD(P)H] small subunit: nirD (Kim5_CH01923); nitrite reductase [NAD(P)H] large subunit: nirB (Kim5_CH01924). Alternatively: Ammonia + 3 NADP+ + 2 H2O <=> Nitrite + 3 NADPH + 3 H+ (R00789, EC 1.7.1.4). Catalysed by nitrite reductase [NAD(P)H] small subunit: nirD; nitrite reductase [NAD(P)H] large subunit: nirB.

Reaction sequence 53
1. Phosphatidylethanolamine <=> Phosphatidyl-N-methylethanolamine. S-Adenosyl-L-methionine + Phosphatidylethanolamine <=> S-Adenosyl-L-homocysteine + Phosphatidyl-N-methylethanolamine (R02056, EC 2.1.1.17). Catalysed by phosphatidylethanolamine/phosphatidyl-N-methylethanolamine N-methyltransferase: Kim5_CH00329, Kim5_CH00474, Kim5_CH01353.
2. Phosphatidyl-N-methylethanolamine <=> Phosphatidyl-N-dimethylethanolamine. S-Adenosyl-L-methionine + Phosphatidyl-N-methylethanolamine <=> S-Adenosyl-L-homocysteine + Phosphatidyl-N-dimethylethanolamine (R03424, EC 2.1.1.71). Catalysed by phosphatidylethanolamine/phosphatidyl-N-methylethanolamine N-methyltransferase: Kim5_CH00329, Kim5_CH00474, Kim5_CH01353.
3. Phosphatidyl-N-dimethylethanolamine <=> Phosphatidylcholine. S-Adenosyl-L-methionine + Phosphatidyl-N-dimethylethanolamine <=> S-Adenosyl-L-homocysteine + Phosphatidylcholine (R01320, EC 2.1.1.71). Catalysed by phosphatidylethanolamine/phosphatidyl-N-methylethanolamine N-methyltransferase: Kim5_CH00329, Kim5_CH00474, Kim5_CH01353.

Reaction sequence 54
1. Phosphatidate <=> CDP-diacylglycerol. CTP + Phosphatidate <=> Diphosphate + CDP-diacylglycerol (R01799, EC 2.7.7.41). Catalysed by phosphatidate cytidylyltransferase: cdsA (Kim5_CH02074), Kim5_PD00428.
2. CDP-diacylglycerol <=> Phosphatidylserine. CDP-diacylglycerol + L-Serine <=> CMP + Phosphatidylserine (R01800, EC 2.7.8.8). Catalysed by CDP-diacylglycerol---serine O-phosphatidyltransferase: pssA (Kim5_CH01550).
3. Phosphatidylserine <=> Phosphatidylethanolamine. Phosphatidylserine <=> Phosphatidylethanolamine + CO2 (R02055, EC 4.1.1.65). Catalysed by phosphatidylserine decarboxylase: psd (Kim5_CH01551).

Reaction sequence 55
1. Carbamoyl phosphate + L-Ornithine <=> L-Citrulline. Carbamoyl phosphate + L-Ornithine <=> Orthophosphate + L-Citrulline (R01398, EC 2.1.3.3). Catalysed by ornithine carbamoyltransferase: argF (Kim5_CH00551).
2. L-Citrulline + L-Aspartate <=> N-(L-Arginino)succinate. ATP + L-Citrulline + L-Aspartate <=> AMP + Diphosphate + N-(L-Arginino)succinate (R01954, EC 6.3.4.5). Catalysed by argininosuccinate synthase: argG-1 (Kim5_CH02732), argG-2 (Kim5_CH04288).
3. N-(L-Arginino)succinate <=> L-Arginine + Fumarate. N-(L-Arginino)succinate <=> Fumarate + L-Arginine (R01086, EC 4.3.2.1). Catalysed by argininosuccinate lyase: argH (Kim5_CH04145).

Reaction sequence 56
1. UDP-glucose <=> UDP-glucuronate. UDP-glucose + H2O + 2 NAD+ <=> UDP-glucuronate + 2 NADH + 2 H+ (R00286, EC 1.1.1.22). Catalysed by UDPglucose 6-dehydrogenase: rkpK (Kim5_CH03510).
2. UDP-glucuronate <=> UDP-D-xylose. UDP-glucuronate <=> UDP-D-xylose + CO2 (R01384, EC 4.1.1.35). Catalysed by UDP-glucuronate decarboxylase: Kim5_CH00073, Kim5_PD00347, Kim5_PD00359.
3. UDP-D-xylose <=> UDP-L-arabinose. UDP-L-arabinose <=> UDP-D-xylose (R01473, EC 5.1.3.5). Catalysed by UDP-arabinose 4-epimerase: exoB-1 (Kim5_CH00074).

Reaction sequence 57
1. UDP-N-acetyl-alpha-D-glucosamine <=> UDP-2-acetamido-4-dehydro-2,6-dideoxyglucose. UDP-N-acetyl-alpha-D-glucosamine <=> UDP-2-acetamido-4-dehydro-2,6-dideoxyglucose + H2O (R10266, EC 4.2.1.135). Catalysed by UDP-N-acetylglucosamine 4,6-dehydratase: Kim5_CH00874, Kim5_PD00288.
2. UDP-2-acetamido-4-dehydro-2,6-dideoxyglucose <=> UDP-2-acetamido-2,6-dideoxy-alpha-D-glucose. UDP-2-acetamido-4-dehydro-2,6-dideoxyglucose + NADPH + H+ <=> UDP-2-acetamido-2,6-dideoxy-alpha-D-glucose + NADP+ (R12556, EC 1.1.1.426). Catalysed by UDP-N-acetyl-alpha-D-quinovosamine dehydrogenase: Kim5_CH03057. Alternatively: UDP-2-acetamido-4-dehydro-2,6-dideoxyglucose + NADH + H+ <=> UDP-2-acetamido-2,6-dideoxy-alpha-D-glucose + NAD+ (R12760, EC 1.1.1.426). Catalysed by UDP-N-acetyl-alpha-D-quinovosamine dehydrogenase: Kim5_CH03057.

Reaction sequence 58
1. L-Serine <=> O-Acetyl-L-serine. L-Serine + Acetyl-CoA <=> O-Acetyl-L-serine + CoA (R00586, EC 2.3.1.30). Catalysed by serine O-acetyltransferase: cysE-1 (Kim5_CH02041), cysE-2 (Kim5_CH03985).
2. O-Acetyl-L-serine + Hydrogen sulfide <=> L-Cysteine. O-Acetyl-L-serine + Hydrogen sulfide <=> L-Cysteine + Acetate (R00897, EC 2.5.1.47). Catalysed by cysteine synthase: cysK (Kim5_CH00340), cysB (Kim5_CH01915).

Reaction sequence 59
1. L-Arginine <=> L-Ornithine. L-Arginine + H2O <=> L-Ornithine + Urea (R00551, EC 3.5.3.1). Catalysed by arginase: arcB (Kim5_CH04209).
2. L-Ornithine <=> Putrescine. L-Ornithine <=> Putrescine + CO2 (R00670, EC 4.1.1.17). Catalysed by ornithine decarboxylase: Kim5_CH03988.

Reaction sequence 60
1. L-Glutamate <=> gamma-L-Glutamyl-L-cysteine. ATP + L-Glutamate + L-Cysteine <=> ADP + Orthophosphate + gamma-L-Glutamyl-L-cysteine (R00894, EC 6.3.2.2). Catalysed by glutamate---cysteine ligase: gsh (Kim5_CH00920).

Name of this pathway: Metabolic pathways - Rhizobium sp. Kim5
KEGG pathway rhk01100
